Porphyrin and chlorophyll metabolism in Firmicutes bacterium CAG:103 (metagenomic species pangenome msp_0654)
Subsystem of Gut microbiome atlas model msp_0654, a genome-scale metabolic model of Firmicutes bacterium CAG:103 (metagenomic species pangenome msp_0654). It holds 16 reactions.
The model file names no subsystems; reactions are grouped by the subsystem or pathway that their identifiers have in BiGG, VMH, KEGG or MetaCyc, so a group may be only a fragment of its pathway.

reaction | equation | compartment | EC | gene rule | PMID
rxn00029: 5-Aminolevulinate hydro-lyase(adding 5-aminolevulinate and | 2 5-Aminolevulinate → 2 H2O + H+ + Porphobilinogen | cytosol | 4.2.1.24 | - | -
rxn00060: Porphobilinogen ammonia-lyase (polymerizing) | H2O + 4 Porphobilinogen → 4 NH3 + Hydroxymethylbilane | cytosol | 2.5.1.61, 4.3.1.8 | - | -
rxn02264: Hydroxymethylbilane hydro-lyase(cyclizing) | Hydroxymethylbilane ⇌ H2O + UroporphyrinogenIII | cytosol | 4.2.1.75 | - | -
rxn00224: Protoporphyrin ferro-lyase | Protoporphyrin + Fe2+ → Heme + 2 H+ | cytosol | 4.99.1.1 | - | -
rxn01629: (S)-4-Amino-5-oxopentanoate 4,5-aminomutase | 5-Aminolevulinate ⇌ L-Glutamate1-semialdehyde | cytosol | 5.4.3.8 | - | -
rxn06591: L-glutamate-semialdehyde: NADP+ | NADPH + H+ + L-Glutamyl-tRNA-Glu ⇌ NADP + L-Glutamate1-semialdehyde + tRNA-Glu | cytosol | 1.2.1.70 | - | -
rxn06937: L-Glutamate:tRNA(Glu) ligase (AMP-forming) | ATP + L-Glutamate + H+ + tRNA-Glu → PPi + AMP + L-Glutamyl-tRNA-Glu | cytosol | 6.1.1.17, 6.1.1.24 | - | -
rxn02897: Nicotinate-nucleotide:dimethylbenzimidazole | Nicotinate ribonucleotide + Dimethylbenzimidazole ⇌ H+ + Niacin + alpha-Ribazole 5'-phosphate | cytosol | 2.4.2.21 | - | -
rxn03150: alpha-ribazole 5-phosphate phosphatase | H2O + alpha-Ribazole 5'-phosphate → Phosphate + H+ + alpha-Ribazole | cytosol | 3.1.3.73 | - | -
rxn03536: Adenosyl cobinamide kinase | ADP + H+ + Adenosyl cobinamide phosphate → ATP + Adenosyl cobinamide | cytosol | 2.7.1.156 | - | -
rxn05029: ATP:cobinamide Cobeta-adenosyltransferase | Triphosphate + Adenosyl cobinamide → ATP + Cobinamide | cytosol | 2.5.1.17 | - | -
rxn03537: Adenosyl cobinamide phosphate guanyltransferase | GTP + H+ + Adenosyl cobinamide phosphate ⇌ PPi + Adenosylcobinamide-GDP | cytosol | 2.7.7.62 | - | -
rxn04413 | GDP + H+ + Adenosyl cobinamide phosphate → GTP + Adenosyl cobinamide | cytosol | 2.7.1.156 | - | -
rxn04704: coproporphyrinogen-III:S-adenosyl-L-methionine | 2 S-Adenosyl-L-methionine + CoproporphyrinogenIII ⇌ 2 CO2 + 2 L-Methionine + ProtoporphyrinogenIX + 2 5'-Deoxyadenosine | cytosol | 1.3.99.22 | - | -
rxn08194: cob(I)alamin adenosyltransferase | ATP + Cbl ⇌ Calomide + Triphosphate | cytosol | 2.5.1.17 | - | -
rxn03535: ATP:cob(I)yrinic acid-a,c-diamide Cobeta-adenosyltransferase | Triphosphate + Adenosyl cobyrinate diamide → ATP + Cob(I)yrinate diamide | cytosol | 2.5.1.17 | - | -